A KEGG organism pathway
Organism: Nocardioides sp. S5-5
Derived from the reference map by orthology, which does not show that the pathway is active here.
Only part of this genome's gene assignments is listed here.

[Reactions]
- Pantetheine 4'-phosphate <=> Dephospho-CoA. ATP + Pantetheine 4'-phosphate <=> Diphosphate + Dephospho-CoA (R03035, EC 2.7.7.3). Catalysed by pantetheine-phosphate adenylyltransferase: coaD (ACUP6Y_07640).
- L-Aspartate => beta-Alanine. L-Aspartate <=> beta-Alanine + CO2 (R00489, EC 4.1.1.11). Catalysed by aspartate 1-decarboxylase: panD (ACUP6Y_02815).
- Pyruvate => (S)-2-Acetolactate. (S)-2-Acetolactate + CO2 <=> 2 Pyruvate (R00226, EC 2.2.1.6). Catalysed by acetolactate synthase I/III small subunit: ilvN (ACUP6Y_07250).

The pathway described above: Pantothenate and CoA biosynthesis - Nocardioides sp. S5-5
KEGG pathway nocs00770
Class: Metabolism > Metabolism of cofactors and vitamins
